A KEGG organism pathway
Organism: Bacillus velezensis FZB42 (Prokaryotes > Bacteria > Bacilli > Bacillus)
Genes are placed on KEGG's reference pathway by orthology. The organism may not use every step.

Reactions
  3-Hydroxyanthranilate => Cinnavalininate. 2 3-Hydroxyanthranilate + 4 Oxygen <=> Cinnavalininate + 2 Superoxide + 2 Hydrogen peroxide + 2 H+ (R02670, EC 1.11.1.6). Catalysed by catalase: RBAM_009090, RBAM_035940, RBAM_036170.
  Indole-3-acetaldehyde => Indole-3-acetate. Indole-3-acetaldehyde + NAD+ + H2O <=> Indole-3-acetate + NADH + H+ (R02678, EC 1.2.1.3). Catalysed by aldehyde dehydrogenase (NAD+): RBAM_019060, RBAM_026600, RBAM_036890.
  2-Oxoadipate => Glutaryl-CoA. 2-Oxoadipate + CoA + NAD+ <=> Glutaryl-CoA + CO2 + NADH + H+ (R01933, EC 1.2.1.-). Catalysed by dihydrolipoyl dehydrogenase: lpdA (RBAM_008330), lpdA (RBAM_014450), lpdA (RBAM_022340); 2-oxoglutarate dehydrogenase E2 component (dihydrolipoamide succinyltransferase): odhB (RBAM_019120).
  Acetoacetyl-CoA => Acetyl-CoA. 2 Acetyl-CoA <=> CoA + Acetoacetyl-CoA (R00238, EC 2.3.1.9). Catalysed by acetyl-CoA C-acetyltransferase: RBAM_010530, RBAM_022450.
  5-Hydroxyindoleacetaldehyde => 5-Hydroxyindoleacetate. 5-Hydroxyindoleacetaldehyde + NAD+ + H2O <=> 5-Hydroxyindoleacetate + H+ + NADH (R04903, EC 1.2.1.3). Catalysed by aldehyde dehydrogenase (NAD+): RBAM_019060, RBAM_026600, RBAM_036890.
  Melatonin => 6-Hydroxymelatonin. Melatonin + [Reduced NADPH---hemoprotein reductase] + Oxygen <=> 6-Hydroxymelatonin + [Oxidized NADPH---hemoprotein reductase] + H2O (R03629, EC 1.14.14.1). Catalysed by cytochrome P450 / NADPH-cytochrome P450 reductase: RBAM_007390, RBAM_024260.

This pathway is Tryptophan metabolism - Bacillus velezensis FZB42.
KEGG pathway bay00380
Class: Metabolism > Amino acid metabolism
